De Novo Triacylglycerol Biosynthesis TG(i-22:0/a-17:0/i-15:0) (SMP0111616, PW112659)

Organism: Bos taurus
Category: Metabolite Pathway / Metabolic
Propagated by homology from SMP0042035

Description
A triglyceride (TG, triacylglycerol, TAG, or triacylglyceride) is an ester derived from glycerol and three fatty acids. Triglycerides are the main constituents of body fat in humans and other animals, as well as vegetable fat. They are also present in the blood to enable the bidirectional transference of adipose fat and blood glucose from the liver, and are a major component of human skin oils (Wikipedia). De novo biosynthesis of triglycerides is also known as the phosphatidic acid pathway, and it is mainly associated with the liver and adipose tissue. All membrane-localized enzymes are coloured dark green in the image. First, dihydroxyacetone phosphate (or glycerone phosphate) from glycolysis is used by the cytosolic enzyme glycerol-3-phosphate dehydrogenase [NAD(+)] to synthesize sn-glycerol 3-phosphate. Second, the mitochondrial outer membrane enzyme glycerol-3-phosphate acyltransferase esterifies an acyl-group to the sn-1 position of sn-glycerol 3-phosphate to form 1-acyl-sn-glycerol 3-phosphate (lysophosphatidic acid or LPA). The next three steps are localized to the endoplasmic reticulum membrane. The enzyme 1-acyl-sn-glycerol-3-phosphate acyltransferase converts LPA into phosphatidic acid (1,2-diacyl-sn-glycerol 3-phosphate) by esterifying an acyl-group to the sn-2 position of the glycerol backbone. Next, magnesium-dependent phosphatidate phosphatase catalyzes the conversion of phosphatidic acid into diacylglycerol. Last, the enzyme diacylglycerol O-acyltransferase synthesizes triacylglycerol from diacylglycerol and a fatty acyl-CoA.

Proteins
Glycerol-3-phosphate dehydrogenase [NAD(+)], cytoplasmic (GPD1, Q5EA88); Dihydroxyacetone phosphate acyltransferase (GNPAT, A4IF87); Lipin 1 (LPIN1, E1BPE8); Diacylglycerol O-acyltransferase 1 (DGAT1, Q8MK44); 1-acyl-sn-glycerol-3-phosphate acyltransferase alpha (AGPAT1, Q95JH2)

Metabolites
Anteisoheptadecanoyl-CoA; Coenzyme A; DG(i-22:0/a-17:0/0:0); Dihydroxyacetone phosphate; Glycerol 3-phosphate; Hydrogen Ion; Isodocosanoyl-CoA; Isopentadecanoyl-CoA; LPA(i-22:0/0:0); NAD; NADH; PA(i-22:0/a-17:0); Phosphate; TG(i-22:0/a-17:0/i-15:0); Water

Steps
1. NADH + Dihydroxyacetone phosphate + Hydrogen Ion => NAD + Glycerol 3-phosphate; catalyst: Glycerol-3-phosphate dehydrogenase [NAD(+)], cytoplasmic (GPD1)
2. Isodocosanoyl-CoA + Glycerol 3-phosphate => Coenzyme A + LPA(i-22:0/0:0); catalyst: Dihydroxyacetone phosphate acyltransferase (GNPAT)
3. Transport: LPA(i-22:0/0:0) [Mitochondrial Outer Membrane] => LPA(i-22:0/0:0) [Endoplasmic Reticulum Membrane]
4. Anteisoheptadecanoyl-CoA + LPA(i-22:0/0:0) => Coenzyme A + PA(i-22:0/a-17:0); catalyst: 1-acyl-sn-glycerol-3-phosphate acyltransferase alpha (AGPAT1)
5. Water + PA(i-22:0/a-17:0) => DG(i-22:0/a-17:0/0:0) + Phosphate; catalyst: Lipin 1 (LPIN1)
6. DG(i-22:0/a-17:0/0:0) + Isopentadecanoyl-CoA => Coenzyme A + TG(i-22:0/a-17:0/i-15:0); catalyst: Diacylglycerol O-acyltransferase 1 (DGAT1)

Linked pathways
Glycolysis via Dihydroxyacetone phosphate

References
PMID 8944226, PMID 16305752, PMID 11860120, PMID 19393038, PMID 11827942, PMID 12077321